One subsystem of 632.0 (lanl/friendlyNets), a genome-scale metabolic model of Yersinia pestis: 15 reactions and 12 genes.
The model file names no subsystems; reactions are grouped by the subsystem or pathway that their identifiers have in BiGG, VMH, KEGG or MetaCyc, so a group may be only a fragment of its pathway.

- L-Glutamine + Chorismate ⇌ L-Glutamate + ADC in the cytosol. chorismate:L-glutamine aminotransferase (EC 2.6.1.85), encoded by AJJ38140.1 or AJJ41318.1.
- ATP + L-Glutamate + Dihydropteroate → ADP + Phosphate + H+ + Dihydrofolate in the cytosol. 7,8-dihydropteroate:L-glutamate ligase (ADP-forming) (EC 6.3.2.12, 6.3.2.17), encoded by AJJ39377.1 and AJJ39377.1.
- ATP + L-Glutamate + Tetrahydrofolate → THF-L-glutamate + ADP + Phosphate + H+ in the cytosol. Tetrahydrofolate:L-glutamate gamma-ligase (ADP-forming) (EC 6.3.2.17), encoded by AJJ39377.1.
- ADC → Pyruvate + H+ + ABEE in the cytosol. 4-amino-4-deoxychorismate pyruvate-lyase (EC 4.1.3.38), encoded by AJJ38688.1.
- ABEE + 2-Amino-4-hydroxy-6-hydroxymethyl-7-8-dihydropteridinediphosphate → PPi + H+ + Dihydropteroate in the cytosol. 2-amino-4-hydroxy-6-hydroxymethyl-7,8-dihydropteridine-diphosphate:4-aminobenzoate 2-amino-4-hydroxydihydropteridine-6-methenyltransferase (EC 2.5.1.15), encoded by AJJ38209.1 or AJJ39401.1.
- ABEE + 6-hydroxymethyl dihydropterin ⇌ H2O + Dihydropteroate in the cytosol. 2-amino-4-hydroxy-6-hydroxymethyl-7,8-dihydropteridine:4-aminobenzoate 2-amino-4-hydroxydihydropteridine-6-methenyltransferase (EC 2.5.1.15), encoded by AJJ38209.1 or AJJ39401.1.
- H2O + GTP → Formamidopyrimidine nucleoside triphosphate in the cytosol. GTP 8,9-hydrolase (EC 3.5.4.16), encoded by AJJ39887.1.
- Formamidopyrimidine nucleoside triphosphate + H2O ⇌ 2,5-Diaminopyrimidine nucleoside triphosphate + Formate + H+ in the cytosol. formamidopyrimidine nucleoside triphosphate amidohydrolase (EC 3.5.4.16), encoded by AJJ39887.1.
- 2,5-Diaminopyrimidine nucleoside triphosphate ⇌ 2,5-Diamino-6-(5'-triphosphoryl-3',4'-trihydroxy-2'-oxopentyl)- amino-4-oxopyrimidine in the cytosol. 2,5-Diaminopyrimidine nucleoside triphosphate mutase (EC 3.5.4.16), encoded by AJJ39887.1.
- 2,5-Diamino-6-(5'-triphosphoryl-3',4'-trihydroxy-2'-oxopentyl)- amino-4-oxopyrimidine → H2O + 7,8-Dihydroneopterin 3'-triphosphate in the cytosol. 2-Amino-4-hydroxy-6-(erythro-1,2,3-trihydroxypropyl) dihydropteridine triphosphate hydrolase (EC 3.5.4.16), encoded by AJJ39887.1 or AJJ40093.1.
- 7,8-Dihydroneopterin 3'-triphosphate + H2O → Dihydroneopterin phosphate + PPi + 2 H+ in the cytosol. Dihydroneopterin triphosphate pyrophosphatase (EC 3.6.1.-, 3.6.1.67), encoded by AJJ41145.1.
- 3 H2O + 7,8-Dihydroneopterin 3'-triphosphate → 3 Phosphate + 3 H+ + Dihydroneopterin in the cytosol. 2-Amino-4-hydroxy-6-(erythro-1,2,3-trihydroxypropyl) dihydropteridine triphosphate phosphohydrolase (alkaline optimum) (EC 3.1.3.1), encoded by AJJ38463.1.
- Dihydroneopterin ⇌ Glycolaldehyde + 6-hydroxymethyl dihydropterin in the cytosol. 2-amino-4-hydroxy-6-(D-erythro-1,2,3-trihydroxypropyl)-7,8-dihydropteridine glycolaldehyde-lyase (EC 4.1.2.25), encoded by AJJ38972.1.
- ATP + 6-hydroxymethyl dihydropterin → AMP + H+ + 2-Amino-4-hydroxy-6-hydroxymethyl-7-8-dihydropteridinediphosphate in the cytosol. ATP:2-amino-4-hydroxy-6-hydroxymethyl-7,8-dihydropteridine 6'-pyrophosphotransferase (EC 2.7.6.3), encoded by AJJ39401.1.
- Base Q + 2 NADP ⇌ 7-Cyano-7-deazaguanine + 2 NADPH + 3 H+ in the cytosol. 7-aminomethyl-7-carbaguanine:NADP+ oxidoreductase (EC 1.7.1.13), encoded by AJJ39960.1.

Subsystem: Folate biosynthesis